PEP-dependent transporter in an organism or community that the file does not name
Subsystem of P1_D11 (Mvgnu/glyclact), a genome-scale metabolic model of an organism or community that the file does not name. It holds 4 reactions and 3 genes.
The model file names no subsystems; reactions are grouped by the subsystem or pathway that their identifiers have in BiGG, VMH, KEGG or MetaCyc, so a group may be only a fragment of its pathway.

reaction | equation | compartment | EC | gene rule | PMID
CELLBpts_2 | Cellobiose [extracellular space] + 2 H+ [cytosol] + Phosphoenolpyruvate [cytosol] -> Cellobiose 6 phosphate C12H21O14P [cytosol] + Pyruvate [cytosol] | several | - | IFHBDIEI_02941 or IFHBDIEI_02942 or (IFHBDIEI_02941 and IFHBDIEI_02942) | -
FUCpts | L-fuculose [extracellular space] + Phosphoenolpyruvate [cytosol] -> L-Fuculose 1-phosphate [cytosol] + Pyruvate [cytosol] | several | - | - | -
D-sorbitol transport via PEP:Pyr PTS | Phosphoenolpyruvate [cytosol] + D-Sorbitol [extracellular space] -> Pyruvate [cytosol] + D-Sorbitol 6-phosphate [cytosol] | several | - | IFHBDIEI_03515 | -
UACCpts | H2O [cytosol] + Phosphoenolpyruvate [cytosol] + UDP-N-acetyl-3-O-(1-carboxyvinyl)-D-glucosamine [extracellular space] -> 3 H+ [cytosol] + Phosphate [cytosol] + Pyruvate [cytosol] + UDP-N-acetyl-3-O-(1-carboxyvinyl)-D-glucosamine [cytosol] | several | - | - | -

Genes: IFHBDIEI_02941, IFHBDIEI_02942, IFHBDIEI_03515